KBase model GCF_000012885.1: Glyoxylate and dicarboxylate metabolism
Organism: Syntrophotalea carbinolica DSM 2380
6 reactions and 6 genes.
The model file names no subsystems; reactions are grouped by the subsystem or pathway that their identifiers have in BiGG, VMH, KEGG or MetaCyc, so a group may be only a fragment of its pathway.

1. hydrogen-peroxide:hydrogen-peroxide oxidoreductase, EC 1.11.1.21, 1.11.1.6
   2 H2O2 → 2 H2O + O2  (cytosol)
   Genes: PCAR_RS06700
   KEGG R00009

2. Formate:NAD+ oxidoreductase, EC 1.17.1.9, 1.2.1.2
   NAD + Formate → NADH + CO2  (cytosol)
   Genes: PCAR_RS14695 or PCAR_RS10195
   KEGG R00519

3. 2-Phosphoglycolate phosphohydrolase, EC 3.1.3.18
   H2O + 2-Phosphoglycolate → Phosphate + Glycolate  (cytosol)
   Genes: PCAR_RS12480 and PCAR_RS02680
   KEGG R01334

4. isocitrate glyoxylate-lyase (succinate-forming), EC 4.1.3.1
   Isocitrate → Succinate + Glyoxalate  (cytosol)
   KEGG R00479

5. aldehyde dehydrogenase (glyoxylate, NAD)
   H2O + NAD + Glyoxalate ⇌ NADH + 2 H+ + Oxalate  (cytosol)
   Genes: PCAR_RS09490

6. hydroxypyruvate carboxy-lyase (glycolaldehyde-forming), EC 4.1.1.40
   CO2 + Glycolaldehyde → H+ + Hydroxypyruvate  (cytosol)
   KEGG R01393